One subsystem of Path2Models BMID000000141222, a genome-scale metabolic model of Geobacillus sp. (strain Y412MC61): 47 reactions and 88 genes.
The model assigns no subsystems; reactions are grouped by the KEGG pathway of their KEGG reaction, so a group may be only a fragment of its pathway. Arrows are two-way because the pipeline did not curate directions.

- D-fructofuranose 1,6-bisphosphate(4-) <=> D-glyceraldehyde 3-phosphate + glycerone phosphate in the intracellular. D-fructose-1,6-bisphosphate D-glyceraldehyde-3-phosphate-lyase (glycerone-phosphate-forming) (EC 4.1.2.13), encoded by GYMC61_3443 or MetaCyc_GI3L_3560_MONOMER.
- H(+) + NADH(2-) + 3-phosphonato-D-glyceroyl phosphate(4-) <=> D-glyceraldehyde 3-phosphate + NAD(+) + phosphate in the intracellular. D-glyceraldehyde-3-phosphate:NAD+ oxidoreductase (phosphorylating) (EC 1.2.1.12, 1.2.1.13, 1.2.1.59), encoded by GYMC61_0790 or GYMC61_3137 or MetaCyc_GI3L_842_MONOMER or MetaCyc_GI3L_3252_MONOMER.
- glycerone phosphate <=> D-glyceraldehyde 3-phosphate in the intracellular. D-glyceraldehyde-3-phosphate aldose-ketose-isomerase (EC 5.3.1.1), encoded by GYMC61_3135 or MetaCyc_GI3L_3250_MONOMER.
- H(+) + 3-phosphonato-D-glyceroyl phosphate(4-) + NADPH <=> NADP(+) + D-glyceraldehyde 3-phosphate + phosphate in the intracellular. D-glyceraldehyde-3-phosphate:NADP+ oxidoreductase (phosphorylating) (EC 1.2.1.13, 1.2.1.59), encoded by GYMC61_0790 or GYMC61_3137 or MetaCyc_GI3L_3252_MONOMER.
- 2 H(+) + 3-phospho-D-glycerate + 2 reduced ferredoxin <=> 2 oxidized ferredoxin + H2O + D-glyceraldehyde 3-phosphate in the intracellular. D-glyceraldehyde-3-phosphate:ferredoxin oxidoreductase (EC 1.2.7.5, 1.2.7.6), no gene assigned.
- H(+) + CO(2) + reduced ferredoxin + acetyl-CoA(4-) <=> CoA + oxidized ferredoxin + pyruvate in the intracellular. pyruvate:ferredoxin 2-oxidoreductase (CoA-acetylating) (EC 1.2.7.-, 1.2.7.1), encoded by GYMC61_0264 or GYMC61_1517 or GYMC61_1518 or GYMC61_1519 or GYMC61_1832 or GYMC61_1833 or GYMC61_1834 or GYMC61_1835 or GYMC61_2852 or GYMC61_2853 or GYMC61_3318 or GYMC61_3319 or GYMC61_3320.
- H(+) + H(+) + pyruvate + Thiamine diphosphate <=> CO(2) + 2-Hydroxyethyl-ThPP in the intracellular. pyruvate:thiamin diphosphate acetaldehydetransferase (decarboxylating) (EC 1.2.4.1, 2.2.1.6, 4.1.1.1), encoded by GYMC61_1517 or GYMC61_1518 or GYMC61_1832 or GYMC61_1833 or GYMC61_2852 or GYMC61_2853 or GYMC61_3318 or GYMC61_3319 or GYMC61_0855 or GYMC61_0856 or GYMC61_1252 or GYMC61_0264 or GYMC61_1519 or GYMC61_1834 or GYMC61_1835 or GYMC61_3320 or MetaCyc_GI3L_1609_MONOMER or MetaCyc_GI3L_1925_MONOMER or MetaCyc_GI3L_2959_MONOMER or MetaCyc_GI3L_3436_MONOMER.
- H(+) + [Dihydrolipoyllysine-residue acetyltransferase] S-acetyldihydrolipoyllysine + Thiamine diphosphate <=> 2-Hydroxyethyl-ThPP + Enzyme N6-(lipoyl)lysine in the intracellular. R03270 (EC 1.2.4.1), encoded by GYMC61_1517 or GYMC61_1518 or GYMC61_1832 or GYMC61_1833 or GYMC61_2852 or GYMC61_2853 or GYMC61_3318 or GYMC61_3319 or GYMC61_0264 or GYMC61_1519 or GYMC61_1834 or GYMC61_1835 or GYMC61_3320.
- H(+) + NADH(2-) + Enzyme N6-(lipoyl)lysine <=> dihydrolipoylprotein + NAD(+) in the intracellular. enzyme N6-(dihydrolipoyl)lysine:NAD+ oxidoreductase (EC 1.8.1.4), encoded by GYMC61_0264 or GYMC61_1835 or GYMC61_1796 or GYMC61_1797 or GYMC61_2090 or GYMC61_2091 or GYMC61_0265 or GYMC61_0266 or GYMC61_0267 or GYMC61_1517 or GYMC61_1518 or GYMC61_1519 or GYMC61_1832 or GYMC61_1833 or GYMC61_1834 or GYMC61_2852 or GYMC61_2853 or GYMC61_3318 or GYMC61_3319 or GYMC61_3320.
- dihydrolipoylprotein + acetyl-CoA(4-) <=> CoA + [Dihydrolipoyllysine-residue acetyltransferase] S-acetyldihydrolipoyllysine in the intracellular. acetyl-CoA:enzyme N6-(dihydrolipoyl)lysine S-acetyltransferase (EC 2.3.1.12), encoded by GYMC61_1519 or GYMC61_1834 or GYMC61_3320 or GYMC61_0264 or GYMC61_1517 or GYMC61_1518 or GYMC61_1832 or GYMC61_1833 or GYMC61_1835 or GYMC61_2852 or GYMC61_2853 or GYMC61_3318 or GYMC61_3319.
- H2O + acetaldehyde + NAD(+) <=> 2 H(+) + NADH(2-) + acetate in the intracellular. Acetaldehyde:NAD+ oxidoreductase (EC 1.17.1.4, 1.2.1.18, 1.2.1.19, 1.2.1.21, 1.2.1.22, 1.2.1.24, 1.2.1.28, 1.2.1.3, 1.2.1.31, 1.2.1.32, 1.2.1.36, 1.2.1.39, 1.2.1.41, 1.2.1.46, 1.2.1.47, 1.2.1.48, 1.2.1.5, 1.2.1.69, 1.2.1.8, 1.5.1.12), encoded by GYMC61_1054 or GYMC61_1253 or GYMC61_2307 or GYMC61_3296 or MetaCyc_GI3L_1107_MONOMER or MetaCyc_GI3L_1321_MONOMER or MetaCyc_GI3L_2401_MONOMER or MetaCyc_GI3L_2858_MONOMER or MetaCyc_GI3L_2943_MONOMER or MetaCyc_GI3L_2968_MONOMER.
- diphosphate(3-) + AMP + acetyl-CoA(4-) <=> CoA + acetate + ATP in the intracellular. Acetate:CoA ligase (AMP-forming) (EC 6.2.1.1), encoded by GYMC61_0711 or GYMC61_0723 or GYMC61_0757 or MetaCyc_GI3L_763_MONOMER.
- H2O + NADP(+) + acetaldehyde <=> 2 H(+) + acetate + NADPH in the intracellular. Acetaldehyde:NADP+ oxidoreductase (EC 1.2.1.3, 1.2.1.4, 1.2.1.5), encoded by GYMC61_1054 or GYMC61_1253 or GYMC61_2307 or GYMC61_3296.
- CoA + acetate + ATP <=> acetyl-CoA(4-) + ADP + phosphate in the intracellular. Acetate:CoA ligase (ADP-forming) (EC 6.2.1.13), encoded by GYMC61_0711 or GYMC61_0723 or GYMC61_0757 or MetaCyc_GI3L_763_MONOMER.
- H(+) + NADH(2-) + acetaldehyde <=> ethanol + NAD(+) in the intracellular. ethanol:NAD+ oxidoreductase (EC 1.1.1.1, 1.1.1.6, 1.1.1.71, 1.1.1.78), encoded by GYMC61_0742 or MetaCyc_GI3L_794_MONOMER.
- H(+) + NADPH + acetaldehyde <=> ethanol + NADP(+) in the intracellular. Ethanol:NADP+ oxidoreductase (EC 1.1.1.1, 1.1.1.184, 1.1.1.191, 1.1.1.2, 1.1.1.21, 1.1.1.215, 1.1.1.263, 1.1.1.265, 1.1.1.283, 1.1.1.71, 1.1.1.72, 1.1.1.79, 1.1.1.91), encoded by GYMC61_0742.
- 2 H(+) + 2 ferrocytochrome c + acetaldehyde <=> 2 ferricytochrome c + ethanol in the intracellular. ethanol:cytochrome c oxidoreductase (EC 1.1.2.8), encoded by GYMC61_0742.
- 2 H(+) + 2 a reduced cytochrome cL + acetaldehyde <=> ethanol + 2 Cytochrome cL in the intracellular. ethanol:cytochrome c oxidoreductase (EC 1.1.2.7), encoded by GYMC61_0742.
- H(+) + NADH(2-) + pyruvate <=> (S)-lactate + NAD(+) in the intracellular. (S)-Lactate:NAD+ oxidoreductase (EC 1.1.1.27), encoded by GYMC61_1361 or MetaCyc_GI3L_1429_MONOMER or MetaCyc_GI3L_835_MONOMER.
- CO(2) + ADP + phosphoenolpyruvate <=> ATP + oxaloacetate in the intracellular. ATP:oxaloacetate carboxy-lyase (transphosphorylating;phosphoenolpyruvate-forming) (EC 4.1.1.49), encoded by GYMC61_0658 or MetaCyc_GI3L_710_MONOMER.
- H(+) + oxaloacetate + GTP <=> CO(2) + GDP(2-) + phosphoenolpyruvate in the intracellular. GTP:oxaloacetate carboxy-lyase (adding GTP;phosphoenolpyruvate-forming) (EC 4.1.1.32), encoded by GYMC61_0658.
- H(+) + CO(2) + phosphoenolpyruvate + IDP <=> ITP(3-) + oxaloacetate in the intracellular. ITP:oxaloacetate carboxy-lyase (adding ITP; phosphoenolpyruvate-forming) (EC 4.1.1.32, 4.1.1.49), encoded by GYMC61_0658.
- pyruvate + ATP <=> H(+) + ADP + phosphoenolpyruvate in the intracellular. ATP:pyruvate 2-O-phosphotransferase (EC 2.7.1.40), encoded by GYMC61_0778 or GYMC61_3098 or GYMC61_0471 or MetaCyc_GI3L_830_MONOMER or MetaCyc_GI3L_3212_MONOMER.
- H2O + phosphoenolpyruvate <=> 2-phospho-D-glycerate in the intracellular. 2-phospho-D-glycerate hydro-lyase (phosphoenolpyruvate-forming) (EC 4.2.1.11), encoded by GYMC61_3133 or MetaCyc_GI3L_3248_MONOMER.
- 3-phospho-D-glycerate <=> 2-phospho-D-glycerate in the intracellular. 2-Phospho-D-glycerate 2,3-phosphomutase (EC 5.4.2.1, 5.4.2.4), encoded by GYMC61_2273 or GYMC61_3134 or MetaCyc_GI3L_458_MONOMER or MetaCyc_GI3L_2367_MONOMER or MetaCyc_GI3L_3249_MONOMER.
- H(+) + D-fructofuranose 1,6-bisphosphate(4-) + ADP <=> ATP + beta-D-fructofuranose 6-phosphate(2-) in the intracellular. ATP:D-fructose-6-phosphate 1-phosphotransferase (EC 2.7.1.11), encoded by GYMC61_0777 or GYMC61_3440 or MetaCyc_GI3L_829_MONOMER.
- H2O + D-fructofuranose 1,6-bisphosphate(4-) <=> beta-D-fructofuranose 6-phosphate(2-) + phosphate in the intracellular. D-Fructose-1,6-bisphosphate 1-phosphohydrolase (EC 3.1.3.11), encoded by GYMC61_3440 or GYMC61_0777 or MetaCyc_GI3L_3557_MONOMER.
- beta-D-fructofuranose 6-phosphate(2-) <=> alpha-D-glucose 6-phosphate(2-) in the intracellular. alpha-D-Glucose 6-phosphate ketol-isomerase (EC 5.3.1.9), encoded by GYMC61_3003 or MetaCyc_GI3L_3117_MONOMER.
- 2 H(+) + alpha-D-glucose 6-phosphate(2-) + Protein histidine <=> D-glucopyranose + Protein N(pi)-phospho-L-histidine in the intracellular. Protein-N(pai)-phosphohistidine:sugar N(pai)-phosphotransferase (EC 2.7.1.69), encoded by GYMC61_3509.
- 2 H(+) + arbutin 6-phosphate + Protein histidine <=> hydroquinone O-beta-D-glucopyranoside + Protein N(pi)-phospho-L-histidine in the intracellular. Protein-N(pai)-phosphohistidine:sugar N(pai)-phosphotransferase (EC 2.7.1.69), encoded by GYMC61_3509.
- 2 H(+) + salicin-6-phosphate + Protein histidine <=> salicin + Protein N(pi)-phospho-L-histidine in the intracellular. Protein-N(pai)-phosphohistidine:sugar N(pai)-phosphotransferase (EC 2.7.1.69), encoded by GYMC61_3509.
- alpha-D-glucose 6-phosphate(2-) <=> alpha-D-glucose 1-phosphate(2-) in the intracellular. alpha-D-Glucose 1-phosphate 1,6-phosphomutase (EC 5.4.2.10, 5.4.2.2, 5.4.2.5, 5.4.2.6, 5.4.2.8), encoded by GYMC61_1242 or GYMC61_1388 or MetaCyc_GI3L_1480_MONOMER.
- alpha-D-glucose 6-phosphate(2-) <=> beta-D-glucose 6-phosphate(2-) in the intracellular. alpha-D-Glucose 6-phosphate ketol-isomerase (EC 5.1.3.15, 5.3.1.9), encoded by GYMC61_3003.
- beta-D-fructofuranose 6-phosphate(2-) <=> beta-D-glucose 6-phosphate(2-) in the intracellular. D-glucose-6-phosphate aldose-ketose-isomerase (EC 5.3.1.9), encoded by GYMC61_3003 or MetaCyc_GI3L_3117_MONOMER.
- H(+) + beta-D-glucose 6-phosphate(2-) + ADP <=> beta-D-glucose + ATP in the intracellular. ATP:beta-D-glucose 6-phosphotransferase (EC 2.7.1.1, 2.7.1.2), encoded by GYMC61_0195.
- beta-D-glucose <=> alpha-D-glucose in the intracellular. D-glucose 1-epimerase (EC 5.1.3.3), encoded by GYMC61_2713 or GYMC61_2723.
- H(+) + alpha-D-glucose 6-phosphate(2-) + ADP <=> ATP + alpha-D-glucose in the intracellular. ATP:alpha-D-glucose 6-phosphotransferase (EC 2.7.1.1, 2.7.1.2), encoded by GYMC61_0195.
- H2O + alpha-D-glucose 6-phosphate(2-) <=> phosphate + alpha-D-glucose in the intracellular. alpha-D-Glucose 6-phosphate phosphohydrolase (EC 3.1.3.9), encoded by GYMC61_0195.
- an oligophosphate + alpha-D-glucose <=> an oligophosphate + alpha-D-glucose 6-phosphate(2-) in the intracellular. Polyphosphate:D-glucose 6-phosphotransferase (EC 2.7.1.63), encoded by GYMC61_0195.
- beta-D-glucose + an oligophosphate <=> an oligophosphate + beta-D-glucose 6-phosphate(2-) in the intracellular. Polyphosphate:D-glucose 6-phosphotransferase (EC 2.7.1.63), encoded by GYMC61_0195.
- H2O + arbutin 6-phosphate <=> hydroquinone + beta-D-glucose 6-phosphate(2-) in the intracellular. Arbutin 6-phosphate glucohydrolase (EC 3.2.1.86), encoded by GYMC61_0345 or GYMC61_2667 or GYMC61_3310 or GYMC61_3481 or MetaCyc_GI3L_380_MONOMER.
- H2O + salicin-6-phosphate <=> salicyl alcohol + beta-D-glucose 6-phosphate(2-) in the intracellular. Salicin 6-phosphate glucohydrolase (EC 3.2.1.86), encoded by GYMC61_0345 or GYMC61_2667 or GYMC61_3310 or GYMC61_3481 or MetaCyc_GI3L_380_MONOMER.
- H(+) + AMP + beta-D-glucose 6-phosphate(2-) <=> beta-D-glucose + ADP in the intracellular. ADP:D-glucose 6-phosphotransferase (EC 2.7.1.147), encoded by GYMC61_0195.
- H(+) + AMP + alpha-D-glucose 6-phosphate(2-) <=> ADP + alpha-D-glucose in the intracellular. ADP:D-glucose 6-phosphotransferase (EC 2.7.1.147), encoded by GYMC61_0195.
- H(+) + AMP + D-fructofuranose 1,6-bisphosphate(4-) <=> ADP + beta-D-fructofuranose 6-phosphate(2-) in the intracellular. ADP:D-fructose-6-phosphate 1-phosphotransferase (EC 2.7.1.146), encoded by GYMC61_0777 or GYMC61_3440.
- H(+) + 2,3-bisphosphonato-D-glycerate(5-) <=> 3-phosphonato-D-glyceroyl phosphate(4-) in the intracellular. 3-phospho-D-glycerate 1,2-phosphomutase (EC 5.4.2.1, 5.4.2.4), encoded by MetaCyc_GI3L_3249_MONOMER.
- 3-phosphonato-D-glyceroyl phosphate(4-) + ADP <=> 3-phospho-D-glycerate + ATP in the intracellular. ATP:3-phospho-D-glycerate 1-phosphotransferase (EC 2.7.2.3), encoded by GYMC61_3136 or MetaCyc_GI3L_3251_MONOMER.

Subsystem: Glycolysis / Gluconeogenesis